Fatty Acid Degradation in an organism or community that the file does not name
Subsystem of B_fragilis_HM_711 (behzadk/ParaGEM), a genome-scale metabolic model of an organism or community that the file does not name. It holds 3 reactions and 2 genes.
The model file names no subsystems; reactions are grouped by the subsystem or pathway that their identifiers have in BiGG, VMH, KEGG or MetaCyc, so a group may be only a fragment of its pathway.

1. Acyl-CoA dehydrogenase (butanoyl-CoA), EC 1.3.99.2
   Crotonoyl-CoA + H+ + Nicotinamide adenine dinucleotide - reduced -> Butanoyl-CoA + Nicotinamide adenine dinucleotide  (cytosol)
   Genes: EIY91949_1

2. Acyl-CoA dehydrogenase (hexanoyl-CoA), EC 1.3.1.44
   H+ + Trans-Hex-2-enoyl-CoA + Nicotinamide adenine dinucleotide - reduced -> Hexanoyl-CoA (n-C6:0CoA) + Nicotinamide adenine dinucleotide  (cytosol)
   Genes: EIY91949_1

3. Fatty acid  CoA ligase  tetradecanoate
   ATP + Coenzyme A + Tetradecanoate (n-C14:0) -> AMP + Diphosphate + Tetradecanoyl-CoA (n-C14:0CoA)  (cytosol)
   Genes: EIY89496_1

Genes: EIY91949_1, EIY89496_1